# Phospholipid Biosynthesis CL(14:0/18:1(9Z)/19:0cycw7/14:0) (SMP0633182)

Organism: Providencia rustigianii DSM 4541
Category: Metabolite Pathway / Metabolic
Propagated by homology from SMP0001065

## Summary
Phospholipids are membrane components in E. coli. The major phospholipids of E. coli are phosphatidylethanolamine, phosphatidylglycerol, and cardiolipin. All phospholipids contain sn-glycerol-3-phosphate esterified with fatty acids at the sn-1 and sn-2 positions. The reaction starts from a glycerone phosphate (dihydroxyacetone phosphate) produced in glycolysis. The glycerone phosphate is transformed into an sn-glycerol 3-phosphate (glycerol 3 phosphate) by NADPH-driven glycerol-3-phosphate dehydrogenase. sn-Glycerol 3-phosphate is transformed to a 1-acyl-sn-glycerol 3-phosphate (lysophosphatidic acid). This can be achieved by an sn-glycerol-3-phosphate acyltransferase that interacts either with a long-chain acyl-CoA or with an acyl-[acp]. The 1-acyl-sn-glycerol 3-phosphate is transformed into a 1,2-diacyl-sn-glycerol 3-phosphate (phosphatidic acid) through a 1-acylglycerol-3-phosphate O-acyltransferase. This compound is then converted into a CPD-diacylglycerol through a CTP phosphatidate cytididyltransferase. CPD-diacylglycerol can be transformed either into an L-1-phosphatidylserine or an L-1-phosphatidylglycerol-phosphate through a phosphatidylserine synthase or a phosphatidylglycerophosphate synthase, respectively. The L-1-phosphatidylserine transforms into L-1-phosphatidylethanolamine through a phosphatidylserine decarboxylase. On the other hand, L-1-phosphatidylglycerol-phosphate gets transformed into an L-1-phosphatidyl-glycerol through a phosphatidylglycerophosphatase. These 2 products combine to produce a cardiolipin and an ethanolamine. The L-1 phosphatidyl-glycerol can also interact with cardiolipin synthase resulting in a glycerol and a cardiolipin.

## Reactions among these elements
1. LysoPA(14:0/0:0) + Oleoyl-CoA => Coenzyme A + PA(14:0/18:1(9Z)); catalyst: 1-Acyl-sn-glycerol-3-phosphate acyltransferase
2. PA(14:0/18:1(9Z)) + Hydrogen Ion + Cytidine triphosphate => Pyrophosphate + CDP-DG(14:0/18:1(9Z)); catalyst: Phosphatidate cytidylyltransferase

## Proteins
Oxidoreductase; 1-acyl-sn-glycerol-3-phosphate acyltransferase; Phosphatidate cytidylyltransferase; Kinase; Phosphatidylserine decarboxylase proenzyme; CDP-diacylglycerol--glycerol-3-phosphate 3-phosphatidyltransferase; Phosphatidylglycerophosphatase A; Cardiolipin synthase A; Pyruvate dehydrogenase

## Genes in the diagram
PROVRUST_06157, PROVRUST_06052, cdsA, srkA, psd, pgsA, PROVRUST_04850, pgpA, clsA, PROVRUST_04551

## Metabolites
acyl-[acp] ; a holo-[acyl-carrier protein]; Carbon dioxide; CDP-DG(14:0/18:1(9Z)); CDP-DG(19:0cycw7/14:0); CL(14:0/18:1(9Z)/19:0cycw7/14:0); Coenzyme A; Cytidine monophosphate; Cytidine triphosphate; Dihydroxyacetone phosphate; diphosphate; Disulfide ; Ethanolamine; Glycerol; Glycerol 3-phosphate; Hydrogen Ion; L-Serine; LysoPA(14:0/0:0); NADP; NADPH; Oleoyl-CoA; PA(14:0/18:1(9Z)); PE(14:0/18:1(9Z)); PG(14:0/18:1(9Z)); PG(19:0cycw7/14:0); PGP(19:0cycw7/14:0); Phosphate; PS(14:0/18:1(9Z)); Pyridine; Pyrophosphate; Tetradecanoyl-CoA ; Water